Lysine biosynthesis in an organism or community that the file does not name
Subsystem of SRR9222208.asm1 (Gibbons-Lab/2021_microbiome_course_data), a genome-scale metabolic model of an organism or community that the file does not name. It holds 3 reactions and 3 genes.
The model file names no subsystems; reactions are grouped by the subsystem or pathway that their identifiers have in BiGG, VMH, KEGG or MetaCyc, so a group may be only a fragment of its pathway.

- Acetyl-CoA + H2O + 2,3,4,5-Tetrahydrodipicolinate <=> Coenzyme A + N-Acetyl-L-2-amino-6-oxopimelate in the cytosol. L-2,3,4,5-tetrahydrodipicolinate N2-acetyltransferase (EC 2.3.1.-, 2.3.1.89), encoded by k141_1064_82.
- L-Glutamate + N-Acetyl-L-2-amino-6-oxopimelate <=> 2-Oxoglutarate + N6-Acetyl-LL-2,6-diaminoheptanedioate in the cytosol. E N-acetyl-L,L-diaminopimelate aminotransferase (EC 2.6.1.-), encoded by k141_818_2.
- H2O + N6-Acetyl-LL-2,6-diaminoheptanedioate <=> LL-2,6-Diaminoheptanedioate + Acetate in the cytosol. N-acetyl-L,L-diaminopimelate deacetylase (EC 3.5.1.47), encoded by k141_1458_45.